# Vitamin B6 metabolism - Blattabacterium sp. (Mastotermes darwiniensis)
KEGG pathway bmm00750
Organism: Blattabacterium sp. (Mastotermes darwiniensis) (Prokaryotes > Bacteria > Bacteroidota > Blattabacterium)
Genes are placed on KEGG's reference pathway by orthology. The organism may not use every step.
Class: Metabolism > Metabolism of cofactors and vitamins

## Reactions
  2-Oxo-3-hydroxy-4-phosphobutanoate <=> O-Phospho-4-hydroxy-L-threonine. O-Phospho-4-hydroxy-L-threonine + 2-Oxoglutarate <=> 2-Oxo-3-hydroxy-4-phosphobutanoate + L-Glutamate (R05085, EC 2.6.1.52). Catalysed by phosphoserine aminotransferase: serC (MADAR_152).
  3-Amino-2-oxopropyl phosphate => Pyridoxine phosphate. 3-Amino-2-oxopropyl phosphate + 1-Deoxy-D-xylulose 5-phosphate <=> Pyridoxine phosphate + Orthophosphate + 2 H2O (R05838, EC 2.6.99.2). Catalysed by pyridoxine 5-phosphate synthase: pdxJ (MADAR_588).
  Pyridoxine phosphate => Pyridoxal phosphate. Pyridoxine phosphate + Oxygen <=> Hydrogen peroxide + Pyridoxal phosphate (R00278, EC 1.4.3.5). Catalysed by pyridoxamine 5'-phosphate oxidase: pdxH (MADAR_555).
  Pyridoxine <=> Pyridoxal. Pyridoxine + Oxygen <=> Pyridoxal + Hydrogen peroxide (R01711, EC 1.4.3.5). Catalysed by pyridoxamine 5'-phosphate oxidase: pdxH.
  Pyridoxamine phosphate => Pyridoxal phosphate. Pyridoxamine phosphate + H2O + Oxygen <=> Pyridoxal phosphate + Ammonia + Hydrogen peroxide (R00277, EC 1.4.3.5). Catalysed by pyridoxamine 5'-phosphate oxidase: pdxH.
  Pyridoxamine <=> Pyridoxal. Pyridoxamine + H2O + Oxygen <=> Pyridoxal + Ammonia + Hydrogen peroxide (R01710, EC 1.4.3.5). Catalysed by pyridoxamine 5'-phosphate oxidase: pdxH.
